PWY-8187 in Ectocarpus
Subsystem of phaeogem Ectocarpus sp2 MALE, a genome-scale metabolic model of Ectocarpus. It holds 4 reactions and 9 genes.

1. Carbamoyl-phosphate:L-ornithine carbamoyltransferase
   L-ornithine + carbamoyl phosphate <=> H+ + L-citrulline + phosphate  (cytosol)
   Genes: Ecto_sp2_M_contig61_12902_1

2. Ornithine--oxo-glutarate aminotransferase
   L-ornithine + 2-oxoglutarate <=> L-glutamate + L-glutamate-5-semialdehyde  (cytosol)
   Genes: Ecto_sp2_M_contig4663_10886_1

3. L-glutamate 5-semialdehyde dehydratase (spontaneous)
   H+ + H2O + (S)-1-pyrroline-5-carboxylate <=> L-glutamate-5-semialdehyde  (cytosol)

4. L-Proline:NAD+ 5-oxidoreductase
   (S)-1-pyrroline-5-carboxylate + NAD(P)H + 2 H+ => L-proline + NAD(P)+  (cytosol)
   Genes: (Ecto_sp2_M_contig2376_6623_1) or (Ecto_sp2_M_contig324_8600_1) or (Ecto_sp2_M_contig22784_6366_1) or (Ecto_sp2_M_contig22784_6366_1 and Ecto_sp2_M_contig19929_5432_1) or (Ecto_sp2_M_contig19929_5432_1) or (Ecto_sp2_M_contig7223_14233_1) or (Ecto_sp2_M_contig547_12056_1) or (Ecto_sp2_M_contig547_12056_1 and Ecto_sp2_M_contig324_8600_1) or (Ecto_sp2_M_contig8557_15561_1)

Genes: Ecto_sp2_M_contig61_12902_1, Ecto_sp2_M_contig4663_10886_1, Ecto_sp2_M_contig2376_6623_1, Ecto_sp2_M_contig324_8600_1, Ecto_sp2_M_contig22784_6366_1, Ecto_sp2_M_contig19929_5432_1, Ecto_sp2_M_contig7223_14233_1, Ecto_sp2_M_contig547_12056_1, Ecto_sp2_M_contig8557_15561_1